One subsystem of Path2Models BMID000000142038, a genome-scale metabolic model of Blochmannia vafer (strain BVAF): 1 reaction and 3 genes.
The model assigns no subsystems; reactions are grouped by the KEGG pathway of their KEGG reaction, so a group may be only a fragment of its pathway. Arrows are two-way because the pipeline did not curate directions.

1. Urea amidohydrolase, EC 3.5.1.5
   2 H(+) + urea + H2O <=> CO(2) + 2 NH4(+)  (intracellular)
   Genes: BVAF_524 or BVAF_525 or BVAF_526

Genes: BVAF_524, BVAF_525, BVAF_526

Subsystem: Atrazine degradation